One subsystem of BC03LN_50 (blhansen/GEM_method_review), a genome-scale metabolic model of an organism or community that the file does not name: 3 reactions and 3 genes.
The model file names no subsystems; reactions are grouped by the subsystem or pathway that their identifiers have in BiGG, VMH, KEGG or MetaCyc, so a group may be only a fragment of its pathway.

- ATP(4-) + (R)-mevalonate => (R)-5-phosphonatomevalonate(3-) + ADP(3-) + H+ in the cytoplasm. mevalonate kinase (atp) cytosol, encoded by HGNC:7530.
- (R)-5-phosphonatomevalonate(3-) + ATP(4-) => (R)-5-diphosphomevalonic acid + ADP(3-) in the cytoplasm. phosphomevalonate kinase, cytosol, encoded by HGNC:9141.
- (R)-5-diphosphomevalonic acid + ATP(4-) => ADP(3-) + CO2 + isopentenyl diphosphate(3-) + phosphate in the cytoplasm. diphosphomevalonate decarboxylase, cytosol, encoded by HGNC:7529.

Subsystem: Squalene and cholesterol synthesis